Organism: Saccharomyces cerevisiae
Category: Metabolic

Description:
The biosynthesis of cardiolipin (CL) begins in the endoplasmic reticulum. Glycerone phosphate interacts with an NADPH resulting in the release of NADP and glycerol 3-phosphate. Glycerol 3-phosphate reacts with glycerol-3-phosphate O-acyltransferase resulting in the release of 1-acyl-sn-glycerol 3-phosphate (lysophosphatidic acid or LysoPA). The resulting compound reacts with an acyl-CoA via lysophosphatidate acyltransferase, resulting in the release of a phosphatidic acid (PA or 1,2-diacyl-sn-glycerol 3-phosphate). Phosphatidic acid is transported to the mitochondrial outer membrane. Once in, it gets transported into the mitochondrial inner membrane. The phosphatidic acid reacts with cytidine triphosphate through a phosphatidate cytidyltransferase resulting in the release of a CDP-diacylglycerol (CDP-DG). The resulting compound reacts with a glycerol 3-phosphate through a CDP-diacylglycerol-glycerol-3-phosphate 3-phosphatidyltransferase resulting in the release of cytidine monophosphate and phosphatidylglycerophosphate (PGP). PGP reacts with phosphatidylglycerophosphatase GEP4 resulting in the release of phosphatidylglycerol (PG). PG reacts with a CDP-DG through a cardiolipin synthase resulting in the release of CL and cytidine monophosphate. Cardiolipin remodelling begins with the removal of an acyl chain to form 1-monolysocardiolipin (1-MLCL) via the lipase Cld1p. This is followed by the enzyme Taz1p transferring an acyl chain from a phospholipid (e.g. phosphatidylcholine) to reform cardiolipin.

Proteins:
Glycerol-3-phosphate O-acyltransferase 2 (GPT2, P36148); Glycerol-3-phosphate O-acyltransferase 1 (SCT1, P32784); acyl-CoA:lyso-phospholipid acyltransferase (ALE1, Q08548); Probable 1-acyl-sn-glycerol-3-phosphate acyltransferase (SLC1, P33333); Lipase 4 (TGL4, P36165); Lysophosphatidic acid:oleoyl-CoA acyltransferase 1 (LOA1, Q06508); Lipase 5 (TGL5, Q12043); CDP-diacylglycerol--glycerol-3-phosphate 3-phosphatidyltransferase (PGS1, P25578); Phosphatidate cytidylyltransferase, mitochondrial (TAM41, P53230); Phosphatidylglycerophosphatase GEP4, mitochondrial (GEP4, P38812); Protein UPS1, mitochondrial (UPS1, Q05776); Mitochondrial distribution and morphology protein 34 (MDM34, P53083); Phosphatidate cytidylyltransferase (CDS1, P38221); Mitochondrial distribution and morphology protein 35 (MDM35, O60200); Maintenance of mitochondrial morphology protein 1 (MMM1, P41800); Mitochondrial distribution and morphology protein 10 (MDM10, P18409); Mitochondrial distribution and morphology protein 12 (MDM12, Q92328); Cardiolipin synthase (CMP-forming) (CRD1, Q07560); lipase Cldp1 (CENPK1137D_3078, N1P9W4); transacylase Taz1p (CENPK1137D_1833, N1NWI7)

Metabolites:
(2E)-Hexadecenoyl-CoA; 1-MLCL(0:0/16:0/16:0/16:0); 1-palmitoylglycerol 3-phosphate; 2-MLCL(16:0/16:0/16:0/0:0); CDP-DG(14:1(9Z)/16:1(11Z)); CDP-DG(16:1(9Z)/22:0); CL(14:1(9Z)/16:1(11Z)/16:1(9Z)/22:0); Coenzyme A; Cytidine monophosphate; Cytidine triphosphate; Glycerol 3-phosphate; Glycerone phosphate; Hydrogen Ion; NADP; NADPH; PA(14:1(9Z)/16:1(11Z)); PG(14:1(9Z)/16:1(11Z)); PGP(14:1(9Z)/16:1(11Z)); Palmityl-CoA; Phosphate; Pyrophosphate; Water

Reactions:
1. Hydrogen Ion + Glycerone phosphate + NADPH => NADP + Glycerol 3-phosphate
2. (2E)-Hexadecenoyl-CoA + Glycerol 3-phosphate => Coenzyme A + 1-palmitoylglycerol 3-phosphate; catalyst: Glycerol-3-phosphate O-acyltransferase (GPT2, SCT1)
3. Palmityl-CoA + 1-palmitoylglycerol 3-phosphate => Coenzyme A + PA(14:1(9Z)/16:1(11Z)); catalyst: oleoyl-CoA: lysophosphatidate acyltransferase (LOA1, ALE1, TGL4, SLC1, TGL5)
4. Transport: PA(14:1(9Z)/16:1(11Z)) [Mitochondrial Outer Membrane] => PA(14:1(9Z)/16:1(11Z)) [Inner Membrane]; transporter: Ups1/Mdm35p heterodimer (UPS1, MDM35)
5. Transport: PA(14:1(9Z)/16:1(11Z)) [Endoplasmic Reticulum] => PA(14:1(9Z)/16:1(11Z)) [Mitochondrial Outer Membrane]; transporter: ERMES COMPLEX (MMM1, MDM12, MDM10, MDM34)
6. Cytidine triphosphate + Hydrogen Ion + PA(14:1(9Z)/16:1(11Z)) => Pyrophosphate + CDP-DG(14:1(9Z)/16:1(11Z)); catalyst: Phosphatidate cytidylyltransferase (CDS1, TAM41); EC 2.7.7.41
7. CDP-DG(14:1(9Z)/16:1(11Z)) + Glycerol 3-phosphate => Cytidine monophosphate + Hydrogen Ion + PGP(14:1(9Z)/16:1(11Z)); catalyst: CDP-diacylglycerol--glycerol-3-phosphate 3-phosphatidyltransferase (PGS1); EC 2.7.8.5
8. Water + PGP(14:1(9Z)/16:1(11Z)) => PG(14:1(9Z)/16:1(11Z)) + Phosphate; catalyst: Phosphatidylglycerophosphatase GEP4, mitochondrial (GEP4); EC 3.1.3.27
9. PG(14:1(9Z)/16:1(11Z)) + CDP-DG(16:1(9Z)/22:0) => Cytidine monophosphate + Hydrogen Ion + CL(14:1(9Z)/16:1(11Z)/16:1(9Z)/22:0); catalyst: Cardiolipin synthase (CMP-forming) (CRD1); EC 2.7.8.41
10. CL(14:1(9Z)/16:1(11Z)/16:1(9Z)/22:0) => CL(14:1(9Z)/16:1(11Z)/16:1(9Z)/22:0) (the change is not specified)
11. CL(14:1(9Z)/16:1(11Z)/16:1(9Z)/22:0) => 1-MLCL(0:0/16:0/16:0/16:0); catalyst: lipase Cldp1 (CENPK1137D_3078)
12. 1-MLCL(0:0/16:0/16:0/16:0) => 2-MLCL(16:0/16:0/16:0/0:0)
13. 2-MLCL(16:0/16:0/16:0/0:0) => 2-MLCL(16:0/16:0/16:0/0:0) (the change is not specified)
14. 2-MLCL(16:0/16:0/16:0/0:0) => CL(14:1(9Z)/16:1(11Z)/16:1(9Z)/22:0); catalyst: transacylase Taz1p (CENPK1137D_1833)

Pathway: Cardiolipin Biosynthesis CL(14:1(9Z)/16:1(11Z)/16:1(9Z)/22:0) (SMP0010262, PW011120)